Pathway: Carbon fixation in photosynthetic organisms - Sphingopyxis sp. YF1
KEGG pathway spyf00710
Organism: Sphingopyxis sp. YF1 (Prokaryotes > Bacteria > Alphaproteobacteria > Sphingopyxis)
Genes are placed on KEGG's reference pathway by orthology. The organism may not use every step.
Class: Metabolism > Energy metabolism

CAM (Crassulacean acid metabolism), dark (module M00168, complete in this genome):
1. Phosphoenolpyruvate + CO2 => Oxaloacetate. Orthophosphate + Oxaloacetate <=> H2O + Phosphoenolpyruvate + CO2 (R00345, EC 4.1.1.31). Catalysed by phosphoenolpyruvate carboxylase: EAO27_19015.
2. Oxaloacetate => (S)-Malate. (S)-Malate + NAD+ <=> Oxaloacetate + NADH + H+ (R00342, EC 1.1.1.37). Catalysed by malate dehydrogenase: mdh (EAO27_02250).

CAM (Crassulacean acid metabolism), light (module M00169, complete in this genome):
1. (S)-Malate <=> Pyruvate + CO2. (S)-Malate + NADP+ <=> Pyruvate + CO2 + NADPH + H+ (R00216, EC 1.1.1.40). Catalysed by malate dehydrogenase (oxaloacetate-decarboxylating)(NADP+): EAO27_17675.
2. Pyruvate => Phosphoenolpyruvate. ATP + Pyruvate + Orthophosphate <=> AMP + Phosphoenolpyruvate + Diphosphate (R00206, EC 2.7.9.1). Catalysed by pyruvate, orthophosphate dikinase: EAO27_05135, EAO27_06040.

Reductive pentose phosphate cycle (Calvin cycle) (module M00165, partly present):
1. CO2 + D-Ribulose 1,5-bisphosphate => 3-Phospho-D-glycerate. Reaction R00024. No gene is listed for this step.
2. 3-Phospho-D-glycerate => 3-Phospho-D-glyceroyl phosphate. ATP + 3-Phospho-D-glycerate <=> ADP + 3-Phospho-D-glyceroyl phosphate (R01512, EC 2.7.2.3). Catalysed by phosphoglycerate kinase: EAO27_07730.
3. 3-Phospho-D-glyceroyl phosphate => D-Glyceraldehyde 3-phosphate. D-Glyceraldehyde 3-phosphate + Orthophosphate + NAD+ <=> 3-Phospho-D-glyceroyl phosphate + NADH + H+ (R01061, EC 1.2.1.12). Catalysed by glyceraldehyde 3-phosphate dehydrogenase (phosphorylating): gap (EAO27_07725).
4. D-Glyceraldehyde 3-phosphate <=> Glycerone phosphate (R01015, EC 5.3.1.1). Catalysed by triosephosphate isomerase (TIM): EAO27_10505.
5. D-Glyceraldehyde 3-phosphate + Glycerone phosphate => D-Fructose 1,6-bisphosphate. D-Fructose 1,6-bisphosphate <=> Glycerone phosphate + D-Glyceraldehyde 3-phosphate (R01068, EC 4.1.2.13). Catalysed by fructose-bisphosphate aldolase, class I: EAO27_07740.
6. D-Fructose 1,6-bisphosphate => D-Fructose 6-phosphate. D-Fructose 1,6-bisphosphate + H2O <=> D-Fructose 6-phosphate + Orthophosphate (R00762, EC 3.1.3.11). Catalysed by fructose-1,6-bisphosphatase II / sedoheptulose-1,7-bisphosphatase: glpX (EAO27_19770).
7. D-Fructose 6-phosphate + D-Glyceraldehyde 3-phosphate <=> D-Erythrose 4-phosphate + D-Xylulose 5-phosphate (R01067, EC 2.2.1.1). Catalysed by transketolase: tkt (EAO27_07720).
8. D-Erythrose 4-phosphate + Glycerone phosphate => Sedoheptulose 1,7-bisphosphate. Sedoheptulose 1,7-bisphosphate <=> Glycerone phosphate + D-Erythrose 4-phosphate (R01829, EC 4.1.2.13). Catalysed by fructose-bisphosphate aldolase, class I: EAO27_07740.
9. From the product of step 7: D-Erythrose 4-phosphate + D-Fructose 6-phosphate => Sedoheptulose 7-phosphate + D-Glyceraldehyde 3-phosphate. Sedoheptulose 7-phosphate + D-Glyceraldehyde 3-phosphate <=> D-Erythrose 4-phosphate + D-Fructose 6-phosphate (R08575, EC 2.2.1.2). Catalysed by transaldolase: fsa (EAO27_14665).
10. From the product of step 8: Sedoheptulose 1,7-bisphosphate => Sedoheptulose 7-phosphate. Sedoheptulose 1,7-bisphosphate + H2O <=> Sedoheptulose 7-phosphate + Orthophosphate (R01845, EC 3.1.3.11, 3.1.3.37). Catalysed by fructose-1,6-bisphosphatase II / sedoheptulose-1,7-bisphosphatase: glpX.
11. Sedoheptulose 7-phosphate + D-Glyceraldehyde 3-phosphate <=> D-Ribose 5-phosphate + D-Xylulose 5-phosphate (R01641, EC 2.2.1.1). Catalysed by transketolase: tkt.
12. D-Ribose 5-phosphate <=> D-Ribulose 5-phosphate (R01056, EC 5.3.1.6). Catalysed by ribose 5-phosphate isomerase B: rpiB (EAO27_06325).
13. From the product of step 11: D-Xylulose 5-phosphate => D-Ribulose 5-phosphate. D-Ribulose 5-phosphate <=> D-Xylulose 5-phosphate (R01529, EC 5.1.3.1). Catalysed by ribulose-phosphate 3-epimerase: EAO27_16420.
14. D-Ribulose 5-phosphate => D-Ribulose 1,5-bisphosphate. Reaction R01523. No gene is listed for this step.

Further reactions:
  Oxaloacetate => Phosphoenolpyruvate. ATP + Oxaloacetate <=> ADP + Phosphoenolpyruvate + CO2 (R00341, EC 4.1.1.49). Catalysed by phosphoenolpyruvate carboxykinase (ATP): EAO27_15655.

Modules complete in this genome:
  CAM (Crassulacean acid metabolism), dark (M00168)
  CAM (Crassulacean acid metabolism), light (M00169)
